bacterial bioluminescence in an organism or community that the file does not name
Subsystem of MJR8396C (wtscott31/megasphaera-mjr8396c-gem), a genome-scale metabolic model of an organism or community that the file does not name. It holds 6 reactions and 3 genes.

1. Dodecanoyl-[acyl-carrier-protein] hydrolase, EC 3.1.2.21
   H2O + Dodecanoyl-ACP -> H+ + ACP + ddca  (cytosol)
   Genes: KQ958161_1_85 or KQ958206_1_32 or KQ958209_1_20

2. fatty-acyl-ACP hydrolase, EC 3.1.2.14
   H2O + Decanoyl-ACP -> H+ + ACP + Decanoate  (cytosol)

3. fatty-acyl-ACP hydrolase, EC 3.1.2.14
   H2O + Myristoyl-ACP -> H+ + ACP + Myristic acid  (cytosol)

4. fatty-acyl-ACP hydrolase, EC 3.1.2.14
   H2O + Octanoyl-ACP -> H+ + ACP + octanoate  (cytosol)

5. fatty-acyl-ACP hydrolase, EC 3.1.2.14
   H2O + Octadecanoyl-ACP -> H+ + ACP + ocdca  (cytosol)

6. RXN-9548, EC 3.1.2.14
   H2O + Stearoyl-[acyl-carrier protein] -> H+ + ACP + ocdca  (cytosol)

Genes: KQ958161_1_85, KQ958206_1_32, KQ958209_1_20